AGORA2 Escherichia coli KTE184: Plant polysaccharide degradation
Organism: Escherichia coli KTE184
6 reactions and 8 genes.

- Apigenin 7-O-beta-D-glucoside + UDP-apiose <-> Apigenin 7-O-[beta-D-apiosyl-(1->2)-beta-D-glucoside] + H+ + UDP in the cytosol. UDP-apiose:apigenin 7-O-beta-D-glucoside 2-O-beta-D-apiofuranosyltransferase, encoded by A13E_RS14715.
- L-arabinose + ATP <-> ADP + beta-L-Arabinose 1-phosphate in the cytosol. ATP:L-arabinose 1-phosphotransferase, encoded by WP_000144052.1 or A13E_RS19280.
- H2O + Melibiose -> D-Galactose + D-glucose in the cytosol. a-galactosidase (melibiose) (EC 3.2.1.22), encoded by A13E_RS18200. MetaNetX MNXR93706.
- H2O + Stachyose <-> D-Galactose + Raffinose in the cytosol. a-galactosidase (stachyose) (EC 3.2.1.22), encoded by A13E_RS18200. MetaNetX MNXR35877.
- H2O + Raffinose -> D-Galactose + Sucrose in the cytosol. Raffinose galactohydrolase (EC 3.2.1.22), encoded by A13E_RS18200. MetaNetX MNXR32322.
- H2O + Sucrose -> D-Fructose + D-glucose in the cytosol. sucrose hydrolyzing enzyme (EC 3.2.1.26), encoded by A13E_RS13105 or A13E_RS07650 or WP_000649004.1 or WP_001593398.1. MetaNetX MNXR93687.